O-Antigen nucleotide sugar biosynthesis - Cellulomonas sp. PSBB021
KEGG pathway cez00541
Organism: Cellulomonas sp. PSBB021 (Prokaryotes > Bacteria > Actinomycetota > Cellulomonas)
Derived from the reference map by orthology, which does not show that the pathway is active here.
Class: Metabolism > Glycan biosynthesis and metabolism

[dTDP-L-Rha biosynthesis, Glc-1P => dTDP-L-Rha (module M00793, complete in this genome)]
1. D-Glucose 1-phosphate => dTDP-glucose. dTTP + D-Glucose 1-phosphate <=> Diphosphate + dTDP-glucose (R02328, EC 2.7.7.24). Catalysed by glucose-1-phosphate thymidylyltransferase: CBP52_16535.
2. dTDP-glucose => dTDP-4-oxo-6-deoxy-D-glucose. dTDP-glucose <=> dTDP-4-oxo-6-deoxy-D-glucose + H2O (R06513, EC 4.2.1.46). Catalysed by dTDP-glucose 4,6-dehydratase: CBP52_16515.
3. dTDP-4-oxo-6-deoxy-D-glucose <=> dTDP-4-dehydro-beta-L-rhamnose (R06514, EC 5.1.3.13). Catalysed by dTDP-4-dehydrorhamnose 3,5-epimerase: CBP52_16525.
4. dTDP-4-dehydro-beta-L-rhamnose => dTDP-L-rhamnose. dTDP-L-rhamnose + NADP+ <=> dTDP-4-dehydro-beta-L-rhamnose + NADPH + H+ (R02777, EC 1.1.1.133). Catalysed by dTDP-4-dehydrorhamnose reductase: CBP52_16520.

[Further reactions]
UDP-glucose => UDP-glucuronate. UDP-glucose + H2O + 2 NAD+ <=> UDP-glucuronate + 2 NADH + 2 H+ (R00286, EC 1.1.1.22). Catalysed by UDPglucose 6-dehydrogenase: CBP52_16550.
N-Acetyl-D-mannosamine 6-phosphate <=> N-Acetylneuraminate 9-phosphate. N-Acetylneuraminate 9-phosphate + Orthophosphate <=> N-Acetyl-D-mannosamine 6-phosphate + Phosphoenolpyruvate + H2O (R04435, EC 2.5.1.56). Catalysed by N-acetylneuraminate synthase: CBP52_08110.
UDP-2-acetamido-3-amino-2,3-dideoxy-alpha-D-glucuronate => UDP-2,3-diacetamido-2,3-dideoxy-alpha-D-glucuronate. Acetyl-CoA + UDP-2-acetamido-3-amino-2,3-dideoxy-alpha-D-glucuronate <=> CoA + UDP-2,3-diacetamido-2,3-dideoxy-alpha-D-glucuronate (R10100, EC 2.3.1.201). Catalysed by UDP-2-acetamido-3-amino-2,3-dideoxy-glucuronate N-acetyltransferase: CBP52_07935.
N-Acetyl-D-mannosamine => N-Acetylneuraminate. N-Acetylneuraminate + Orthophosphate <=> N-Acetyl-D-mannosamine + Phosphoenolpyruvate + H2O (R01804, EC 2.5.1.56). Catalysed by N-acetylneuraminate synthase: CBP52_08110.
UDP-N-acetyl-alpha-D-glucosamine <=> UDP-N-acetyl-D-mannosamine (R00420, EC 5.1.3.14). Catalysed by UDP-N-acetylglucosamine 2-epimerase (non-hydrolysing): CBP52_07955.
D-Mannose 1-phosphate <=> GDP-mannose. GTP + D-Mannose 1-phosphate <=> Diphosphate + GDP-mannose (R00885, EC 2.7.7.13). Catalysed by mannose-1-phosphate guanylyltransferase: CBP52_00465.
D-Glucose 1-phosphate <=> UDP-glucose. UTP + D-Glucose 1-phosphate <=> Diphosphate + UDP-glucose (R00289, EC 2.7.7.9). Catalysed by UTP--glucose-1-phosphate uridylyltransferase: CBP52_16915.
N-Acetyl-alpha-D-glucosamine 1-phosphate => UDP-N-acetyl-alpha-D-glucosamine. UTP + N-Acetyl-alpha-D-glucosamine 1-phosphate <=> Diphosphate + UDP-N-acetyl-alpha-D-glucosamine (R00416, EC 2.7.7.23). Catalysed by bifunctional UDP-N-acetylglucosamine pyrophosphorylase / glucosamine-1-phosphate N-acetyltransferase: CBP52_17070.

[Other genes on the map]
CBP52_08600: nucleoside-diphosphate sugar epimerase [K01784; EC 5.1.3.2]
CBP52_10660: UDP-glucose 4-epimerase GalE [K01784; EC 5.1.3.2]
CBP52_08140: mannose-6-phosphate isomerase, class I [K01809; EC 5.3.1.8]
CBP52_07895: phosphomannomutase/phosphoglucomutase [K01840; EC 5.4.2.8]
CBP52_00530: phosphomannomutase [K01840; EC 5.4.2.8]

[Modules complete in this genome]
dTDP-L-Rha biosynthesis, Glc-1P => dTDP-L-Rha (M00793)
